Generated by homology with MetaCyc database (JunGeng/Microbiota-D3): superpathway of fermentation (Chlamydomonas reinhardtii)
Organism: Holdemania filiformis DSM 12042
5 reactions and 4 genes.

reaction | equation | compartment | EC | gene rule | PMID
alcohol dehydrogenase;ethanol dehydrogenase;NAD-dependent alcohol dehydrogenase;ethanol:NAD+ oxidoreductase | ethanol + NAD+ <-> acetaldehyde + NADH + H+ | system | 1.1.1.1 | WP_039864817.1 | -
acetaldehyde dehydrogenase (acylating);acetaldehyde dehydrogenase (acetylating);acylating aldehyde dehydrogenase | acetaldehyde + CoA + NAD+ <-> acetyl-CoA + NADH + H+ | system | 1.2.1.10 | WP_039864817.1 | -
pyruvate formate-lyase;pyruvate formate lyase | acetyl-CoA + formate <-> CoA + pyruvate | system | 2.3.1.54 | WP_006061091.1 | -
phosphate acetyltransferase;phosphotransacetylase | acetyl-CoA + phosphate <-> acetyl phosphate + CoA | system | 2.3.1.8 | WP_006059914.1 | -
acetate kinase | acetate + ATP <-> acetyl phosphate + ADP | system | 2.7.2.1 | WP_039865131.1 | -